One subsystem of Gut microbiome atlas model msp_0481, a genome-scale metabolic model of Ruminococcus sp. CAG:579 (metagenomic species pangenome msp_0481): 10 reactions.
The model file names no subsystems; reactions are grouped by the subsystem or pathway that their identifiers have in BiGG, VMH, KEGG or MetaCyc, so a group may be only a fragment of its pathway.

1. D-xylose:NADP+ 1-oxidoreductase, EC 1.1.1.179
   NADP + Xylose <=> NADPH + H+ + D-Xylonolactone  (cytosol)

2. D-Xylose ketol-isomerase, EC 5.3.1.5
   Xylose <=> D-Lyxulose  (cytosol)

3. ATP:D-xylulose 5-phosphotransferase, EC 2.7.1.17
   ATP + D-Lyxulose => ADP + D-Xylulose5-phosphate  (cytosol)

4. L-ribulose-5-phosphate 4-epimerase, EC 5.1.3.4
   L-ribulose-5-phosphate <=> D-Xylulose5-phosphate  (cytosol)

5. ATP:D-ribulose 5-phosphotransferase, EC 2.7.1.16, 2.7.1.47
   ATP + D-Ribulose => ADP + D-Ribulose5-phosphate  (cytosol)

6. L-Arabinose ketol-isomerase, EC 5.3.1.4
   L-Arabinose <=> L-Ribulose  (cytosol)

7. ATP:L-ribulose 5-phosphotransferase, EC 2.7.1.16
   ATP + L-Ribulose => ADP + L-ribulose-5-phosphate  (cytosol)

8. L-ribulose-5-phosphate 3-epimerase, EC 5.1.3.22, 5.-.-.-
   L-ribulose-5-phosphate <=> L-Xylulose 5-phosphate  (cytosol)

9. CTP:D-ribitol-5-phosphate cytidylyltransferase, EC 2.7.7.40
   CTP + Ribitol 5-phosphate <=> PPi + CDP-ribitol  (cytosol)

10. beta-D-Glucuronoside glucuronosohydrolase, EC 3.2.1.31
   H2O + Glucuronide => Alcohol + Glucuronate  (cytosol)

Subsystem: Pentose and glucuronate interconversions